A KEGG organism pathway
Organism: Thermus scotoductus (Prokaryotes > Bacteria > Deinococcota > Thermus)
The steps and any description are KEGG's general ones. This genome's genes are matched to them by orthology.

Reaction sequence 1 (genes listed for only part of it)
(1) Nitrate => Nitrite. Nitrite + Acceptor + H2O <=> Nitrate + Reduced acceptor (R00798, EC 1.7.99.-). Catalysed by nitrate reductase / nitrite oxidoreductase, alpha subunit: narG (TSC_c17510); nitrate reductase / nitrite oxidoreductase, beta subunit: narH (TSC_c17500); nitrate reductase gamma subunit: narI (TSC_c17480).
(2) Nitrite => Nitric oxide. Nitric oxide + H2O + Ferricytochrome c <=> Nitrite + Ferrocytochrome c + H+ (R00783, EC 1.7.2.1). Catalysed by nitrite reductase (NO-forming): TSC_c17620; nitrite reductase (NO-forming) / hydroxylamine reductase: TSC_c17580. Alternatively: Nitric oxide + H2O + Oxidized azurin <=> Nitrite + Reduced azurin + H+ (R00785, EC 1.7.2.1). Catalysed by nitrite reductase (NO-forming): TSC_c17620; nitrite reductase (NO-forming) / hydroxylamine reductase: TSC_c17580.
(3) Nitric oxide => Nitrous oxide. 2 Nitric oxide + 2 Ferrocytochrome c + 2 H+ <=> Nitrous oxide + 2 Ferricytochrome c + H2O (R00294, EC 1.7.2.5). Catalysed by nitric oxide reductase subunit C: TSC_c17610; nitric oxide reductase subunit B: norB (TSC_c17600).
(4) Nitrous oxide => Nitrogen. Reaction R02804. No gene is listed for this step.

Further reactions
- Nitrate => Nitrite. Nitrate + Hydroquinone <=> Nitrite + Quinone + H2O (R09497, EC 1.7.5.1). Catalysed by nitrate reductase / nitrite oxidoreductase, alpha subunit: narG; nitrate reductase / nitrite oxidoreductase, beta subunit: narH; nitrate reductase gamma subunit: narI.

The pathway described above: Nitrogen cycle - Thermus scotoductus
KEGG pathway tsc01310
Class: Pathway map

This map is essentially the same as map00910 Nitrogen metabolism, but an emphasis here is how chemical compounds are transformed as a biogeochemical cycle and how different microorganisms are involved in specific transformation processes represented by KEGG module M numbers. They include: nitrogen fixation of converting atmospheric nitrogen to ammonia by diazotrophs, such as Rhizobium and Klebsiella, nitrification or oxidation of ammonia to nitrite and nitrate by denitrifying bacteria, such as Nitrosospira, denitrification or reduction of nitrate ultimately to molecular nitrogen by denitrifying bacteria, such as Pseudomonas, dissimilatory nitrate reduction from nitrate to ammonia by many bacteria including Enterobacteria, and annamox or anaerobic ammonium oxidation for conversion of nitrite and ammonium ion directly to molecular nitrogen by certain Planctomycetota. In the nitrogen cycle, eukaryotes are involved only in the energy-consuming assimilatory nitrate reduction. More details of organism groups responsible for each transformation step can be viewed from Taxonomy mapping.
